One subsystem of AGORA2 Pseudomonas aeruginosa ATCC 14886, a genome-scale metabolic model of Pseudomonas aeruginosa ATCC 14886, version 2.01: 19 reactions and 8 genes.
Reactions are grouped by the subsystem they have in other AGORA2 strains.

reaction | equation | compartment | EC | gene rule | PMID
alpha-amino acid:NAD+ oxidoreductase (deaminating) | alpha-Amino acid + H2O + NAD+ ⇌ 2-Oxocarboxylate + NADH + Ammonium | cytoplasm | - | WP_003091859.1 or PABE171_RS08670 | -
Hydrolysis of L-alanyl-L-aspartate | L-alanyl-L-aspartate + H2O ⇌ L-alanine + L-aspartate | cytoplasm | 3.4.11.23 | PABE171_RS11865 or PABE171_RS14100 or WP_003090688.1 or PABE171_RS07545 or PABE171_RS06610 or PABE171_RS12260 | -
Hydrolysis of L-alanyl-L-glutamine | L-alanyl-L-glutamine + H2O ⇌ L-alanine + L-glutamine | cytoplasm | 3.4.11.23 | PABE171_RS14100 or WP_003090688.1 or PABE171_RS11865 or PABE171_RS07545 or PABE171_RS06610 or PABE171_RS12260 | -
Hydrolysis of L-alanyl-L-glutamate | L-alanyl-L-glutamate + H2O ⇌ L-alanine + L-glutamate | cytoplasm | 3.4.11.23 | PABE171_RS07545 or PABE171_RS14100 or WP_003090688.1 or PABE171_RS11865 or PABE171_RS06610 or PABE171_RS12260 | -
Hydrolysis of L-alanylglycine | L-alanylglycine + H2O ⇌ L-alanine + Glycine | cytoplasm | 3.4.11.23 | PABE171_RS07545 or WP_003090688.1 or PABE171_RS14100 or PABE171_RS11865 or PABE171_RS06610 or PABE171_RS12260 | -
Hydrolysis of L-alanyl-L-histidine | L-alanyl-L-histidine + H2O ⇌ L-alanine + L-histidine | cytoplasm | 3.4.11.23 | PABE171_RS07545 or PABE171_RS14100 or WP_003090688.1 or PABE171_RS11865 or PABE171_RS06610 or PABE171_RS12260 | -
Hydrolysis of L-alanyl-L-leucine | L-alanyl-L-leucine + H2O ⇌ L-alanine + L-leucine | cytoplasm | 3.4.11.23 | PABE171_RS07545 or PABE171_RS11865 or WP_003090688.1 or PABE171_RS14100 or PABE171_RS06610 or PABE171_RS12260 | -
Hydrolysis of L-alanyl-L-threonine | L-alanyl-L-threonine + H2O ⇌ L-alanine + L-threonine | cytoplasm | 3.4.11.23 | PABE171_RS07545 or PABE171_RS11865 or PABE171_RS14100 or WP_003090688.1 or PABE171_RS06610 or PABE171_RS12260 | -
Hydrolysis of L-methionyl-L-alanine | H2O + L-methionyl-L-alanine ⇌ L-alanine + L-methionine | cytoplasm | 3.4.11.23 | PABE171_RS07545 or PABE171_RS11865 or WP_003090688.1 or PABE171_RS14100 or PABE171_RS06610 or PABE171_RS12260 | -
Hydrolysis of Glycyl-L-methionine | Glycyl-L-methionine + H2O ⇌ Glycine + L-methionine | cytoplasm | 3.4.11.23 | PABE171_RS07545 or WP_003090688.1 or PABE171_RS14100 or PABE171_RS11865 or PABE171_RS06610 or PABE171_RS12260 | -
Hydrolysis of Glycyl-L-asparagine | Glycyl-L-asparagine + H2O ⇌ L-asparagine + Glycine | cytoplasm | 3.4.11.23 | PABE171_RS11865 or PABE171_RS14100 or WP_003090688.1 or PABE171_RS07545 or PABE171_RS06610 or PABE171_RS12260 | -
Hydrolysis of Glycyl-L-aspartate | Glycyl-L-aspartate + H2O ⇌ L-aspartate + Glycine | cytoplasm | 3.4.11.23 | PABE171_RS07545 or PABE171_RS11865 or WP_003090688.1 or PABE171_RS14100 or PABE171_RS06610 or PABE171_RS12260 | -
Hydrolysis of Glycyl-L-glutamine | Glycyl-L-glutamine + H2O ⇌ L-glutamine + Glycine | cytoplasm | 3.4.11.23 | PABE171_RS07545 or PABE171_RS11865 or WP_003090688.1 or PABE171_RS14100 or PABE171_RS06610 or PABE171_RS12260 | -
Hydrolysis of Glycyl-L-glutamate | Glycyl-L-glutamate + H2O ⇌ L-glutamate + Glycine | cytoplasm | 3.4.11.23 | PABE171_RS07545 or PABE171_RS14100 or WP_003090688.1 or PABE171_RS11865 or PABE171_RS06610 or PABE171_RS12260 | -
Hydrolysis of Glycylleucine | Glycylleucine + H2O ⇌ Glycine + L-leucine | cytoplasm | 3.4.11.2 | PABE171_RS11865 or PABE171_RS14100 or WP_003090688.1 or PABE171_RS07545 or PABE171_RS06610 or PABE171_RS12260 | -
Hydrolysis of Glycylphenylalanine | Glycylphenylalanine + H2O ⇌ Glycine + L-phenylalanine | cytoplasm | 3.4.11.2 | WP_003090688.1 or PABE171_RS14100 or PABE171_RS11865 or PABE171_RS07545 or PABE171_RS06610 or PABE171_RS12260 | -
Hydrolysis of Prolylglycine | Glycylproline + H2O ⇌ Glycine + L-proline | cytoplasm | 3.4.13.18 | PABE171_RS11865 or PABE171_RS14100 or WP_003090688.1 or PABE171_RS07545 or PABE171_RS06610 or PABE171_RS12260 | -
Hydrolysis of Glycyl-L-tyrosine | Glycyl-L-tyrosine + H2O ⇌ Glycine + L-tyrosine | cytoplasm | 3.4.11.23 | PABE171_RS07545 or WP_003090688.1 or PABE171_RS14100 or PABE171_RS11865 or PABE171_RS06610 or PABE171_RS12260 | -
Gly-Cys aminopeptidase | Gly-Cys + H2O → L-cysteine + Glycine | cytoplasm | - | PABE171_RS07545 or PABE171_RS11865 or PABE171_RS14100 or WP_003090688.1 or PABE171_RS06610 or PABE171_RS12260 | -

Genes: WP_003091859.1, PABE171_RS08670, PABE171_RS11865, PABE171_RS14100, WP_003090688.1, PABE171_RS07545, PABE171_RS06610, PABE171_RS12260

Subsystem: Peptide metabolism